Path2Models BMID000000141213: Pantothenate and CoA biosynthesis
Organism: Mycoplasma pneumoniae 309
6 reactions and 5 genes.
The model assigns no subsystems; reactions are grouped by the KEGG pathway of their KEGG reaction, so a group may be only a fragment of its pathway. Arrows are two-way because the pipeline did not curate directions.

reaction | equation | compartment | EC | gene rule | PMID
MNXR1772_i: ATP:dephospho-CoA 3'-phosphotransferase | H(+) + CoA + ADP <-> ATP + 3'-dephospho-CoA(2-) | intracellular | 2.7.1.24 | MPNA3820 or MetaCyc_GJU8_411_MONOMER | -
MNXR4514_i: ATP:pantetheine-4'-phosphate adenylyltransferase | H(+) + ATP + D-pantetheine 4'-phosphate <-> diphosphate(3-) + 3'-dephospho-CoA(2-) | intracellular | 2.7.7.3 | - | -
MNXR4400_i: (R)-4'-Phosphopantothenate:L-cysteine ligase | (R)-4'-phosphopantothenate + L-cysteine zwitterion + CTP(3-) <-> H(+) + diphosphate(3-) + CMP + N-[(R)-4-phosphonatopantothenoyl]-L-cysteinate | intracellular | 6.3.2.5 | - | -
MNXR4382_i: N-[(R)-4'-Phosphopantothenoyl]-L-cysteine carboxy-lyase | H(+) + N-[(R)-4-phosphonatopantothenoyl]-L-cysteinate <-> CO(2) + D-pantetheine 4'-phosphate | intracellular | 4.1.1.36 | - | -
MNXR35616_i: [Acyl-carrier-protein] 4'-pantetheine-phosphohydrolase | H2O + holo-[acyl-carrier protein] <-> apo-[acyl-carrier protein] + D-pantetheine 4'-phosphate | intracellular | 3.1.4.14 | MetaCyc_GJU8_527_MONOMER | -
MNXR35618_i: CoA:apo-[acyl-carrier-protein] pantetheinephosphotransferase | CoA + apo-[acyl-carrier protein] <-> adenosine 3',5'-bisphosphate + holo-[acyl-carrier protein] | intracellular | 2.7.8.-, 2.7.8.7 | MPNA2980 or MetaCyc_GJU8_312_MONOMER | -